BIFIDOSHUNT2 in an organism or community that the file does not name
Subsystem of SRR22360844_bin.10 (ParkinsonLab/Chicken_microbiome), a genome-scale metabolic model of an organism or community that the file does not name. It holds 19 reactions and 4 genes.
The model file names no subsystems; reactions are grouped by the subsystem or pathway that their identifiers have in BiGG, VMH, KEGG or MetaCyc, so a group may be only a fragment of its pathway.

1. ATP:pyruvate 2-O-phosphotransferase (rxn00148_c0), EC 2.7.1.40
   H+ + ADP + Phosphoenolpyruvate => ATP + Pyruvate  (cytosol)
   Genes: k141_81677_5695_4289

2. ATP:acetate phosphotransferase (rxn00225_c0), EC 2.7.2.15, 2.7.2.1
   ATP + Acetate <=> ADP + Acetylphosphate  (cytosol)
   Genes: k141_85964_4816_5991

3. GTP:pyruvate 2-O-phosphotransferase (rxn00304_c0), EC 2.7.1.40
   H+ + Phosphoenolpyruvate + GDP => Pyruvate + GTP  (cytosol)
   Genes: k141_81677_5695_4289

4. CTP:pyruvate 2-O-phosphotransferase (rxn00411_c0), EC 2.7.1.40
   H+ + Phosphoenolpyruvate + CDP => Pyruvate + CTP  (cytosol)
   Genes: k141_81677_5695_4289

5. UTP:pyruvate 2-O-phosphotransferase (rxn00460_c0), EC 2.7.1.40
   H+ + Phosphoenolpyruvate + UDP => Pyruvate + UTP  (cytosol)
   Genes: k141_81677_5695_4289

6. ITP:pyruvate 2-O-phosphotransferase (rxn00517_c0), EC 2.7.1.40
   H+ + Phosphoenolpyruvate + IDP => Pyruvate + ITP  (cytosol)
   Genes: k141_81677_5695_4289

7. dATP:pyruvate 2-O-phosphotransferase (rxn00840_c0), EC 2.7.1.40
   H+ + Phosphoenolpyruvate + dADP => Pyruvate + dATP  (cytosol)
   Genes: k141_81677_5695_4289

8. dGTP:pyruvate 2-O-phosphotransferase (rxn01354_c0), EC 2.7.1.40
   H+ + Phosphoenolpyruvate + dGDP => Pyruvate + dGTP  (cytosol)
   Genes: k141_81677_5695_4289

9. NTP:pyruvate O2-phosphotransferase (rxn01667_c0), EC 2.7.1.40
   H+ + Phosphoenolpyruvate + NDP => Pyruvate + NTP  (cytosol)
   Genes: k141_81677_5695_4289

10. D-Fructose 6-phosphate:D-glyceraldehyde-3-phosphate glycolaldehyde transferase (rxn00785_c0), EC 2.2.1.1
   D-fructose-6-phosphate + Glyceraldehyde3-phosphate <=> D-Xylulose5-phosphate + D-Erythrose4-phosphate  (cytosol)
   Genes: k141_32872_2504_4456

11. D-Xylulose 5-phosphate D-glyceraldehyde-3-phosphate-lyase (adding phosphate; acetyl-phosphate-forming) (rxn01187_c0), EC 4.1.2.9
   Phosphate + D-Xylulose5-phosphate => H2O + Acetylphosphate + Glyceraldehyde3-phosphate  (cytosol)
   Genes: k141_85184_154_2466

12. Sedoheptulose-7-phosphate:D-glyceraldehyde-3-phosphate glycolaldehyde transferase (rxn01200_c0), EC 2.2.1.1
   Glyceraldehyde3-phosphate + Sedoheptulose7-phosphate <=> ribose-5-phosphate + D-Xylulose5-phosphate  (cytosol)
   Genes: k141_32872_2504_4456

13. sedoheptulose-7-phosphate:D-glyceraldehyde-3-phosphate glycolaldehydetransferase (rxn04443_c0), EC 2.2.1.1
   ribose-5-phosphate + Aminofructose 6-phosphate <=> Sedoheptulose7-phosphate + Iminoerythrose 4-phosphate  (cytosol)
   Genes: k141_32872_2504_4456

14. D-Sedoheptulose-7-phosphate:thiamin diphosphate glycolaldehydetransferase (rxn04678_c0), EC 2.2.1.1
   Sedoheptulose7-phosphate + TPP <=> ribose-5-phosphate + 2-(1,2-Dihydroxyethyl)-TPP  (cytosol)
   Genes: k141_32872_2504_4456

15. D-xylulose-5-phosphate:thiamin diphosphate glycolaldehydetransferase (rxn04676_c0), EC 2.2.1.1
   D-Xylulose5-phosphate + TPP <=> Glyceraldehyde3-phosphate + 2-(1,2-Dihydroxyethyl)-TPP  (cytosol)
   Genes: k141_32872_2504_4456

16. Sedoheptulose-7-phosphate:D-glyceraldehyde-3-phosphate glycolaldehyde transferase (rxn15228_c0), EC 2.2.1.1
   Glyceraldehyde3-phosphate + Sedoheptulose7-phosphate <=> D-Xylulose5-phosphate + alpha-D-Ribose 5-phosphate  (cytosol)
   Genes: k141_32872_2504_4456

17. beta-D-Fructose 6-phosphate:D-glyceraldehyde-3-phosphate glycolaldehyde transferase (rxn15271_c0), EC 2.2.1.1
   Glyceraldehyde3-phosphate + 6-O-phosphonato-beta-D-fructofuranose <=> D-Xylulose5-phosphate + D-Erythrose4-phosphate  (cytosol)
   Genes: k141_32872_2504_4456

18. sedoheptulose-7-phosphate:D-glyceraldehyde-3-phosphate glycolaldehydetransferase (rxn15630_c0), EC 2.2.1.1
   Aminofructose 6-phosphate + alpha-D-Ribose 5-phosphate <=> Sedoheptulose7-phosphate + Iminoerythrose 4-phosphate  (cytosol)
   Genes: k141_32872_2504_4456

19. D-Sedoheptulose-7-phosphate:thiamin diphosphate glycolaldehydetransferase (rxn15640_c0), EC 2.2.1.1
   Sedoheptulose7-phosphate + TPP <=> 2-(1,2-Dihydroxyethyl)-TPP + alpha-D-Ribose 5-phosphate  (cytosol)
   Genes: k141_32872_2504_4456

Genes: k141_81677_5695_4289, k141_85964_4816_5991, k141_32872_2504_4456, k141_85184_154_2466